A KEGG organism pathway
Organism: Pseudomonas aeruginosa PA1 (Prokaryotes > Bacteria > other Gammaproteobacteria > Pseudomonas) (part 3 of 3)
Derived from the reference map by orthology, which does not show that the pathway is active here.

Further reactions
O-Phospho-L-serine <=> L-Serine. O-Phospho-L-serine + H2O <=> L-Serine + Orthophosphate (R00582, EC 3.1.3.3). Catalysed by phosphoserine phosphatase: PA1S_26910; phosphoserine / homoserine phosphotransferase: thrH (PA1S_17215).
(R)-Lactate <=> Pyruvate. (R)-Lactate + NAD+ <=> Pyruvate + NADH + H+ (R00704, EC 1.1.1.28). Catalysed by D-lactate dehydrogenase: PA1S_21785.
Ethanol <=> Acetaldehyde. Ethanol + NADP+ <=> Acetaldehyde + NADPH + H+ (R00746, EC 1.1.1.2). Catalysed by alcohol dehydrogenase (NADP+): PA1S_14245.
Ethanol <=> Acetaldehyde. Ethanol + NAD+ <=> Acetaldehyde + NADH + H+ (R00754, EC 1.1.1.1). Catalysed by S-(hydroxymethyl)glutathione dehydrogenase / alcohol dehydrogenase: PA1S_07265; alcohol dehydrogenase, propanol-preferring: PA1S_29315; alcohol / (R,R)-butanediol / aldehyde dehydrogenase: PA1S_15115.
D-Fructose 1-phosphate <=> Glycerone phosphate. D-Fructose 1-phosphate <=> Glycerone phosphate + D-Glyceraldehyde (R02568, EC 4.1.2.13). Catalysed by fructose-bisphosphate aldolase, class II: PA1S_02805.
beta-D-Glucose <=> beta-D-Glucose 6-phosphate. ATP + beta-D-Glucose <=> ADP + beta-D-Glucose 6-phosphate (R01600, EC 2.7.1.2). Catalysed by glucokinase: PA1S_09415.
alpha-D-Glucose <=> alpha-D-Glucose 6-phosphate. ATP + alpha-D-Glucose <=> ADP + alpha-D-Glucose 6-phosphate (R01786, EC 2.7.1.2). Catalysed by glucokinase: PA1S_09415.
D-Glucose 1-phosphate <=> alpha-D-Glucose 6-phosphate (R00959, EC 5.4.2.2). Catalysed by phosphomannomutase / phosphoglucomutase: PA1S_28765.
Butanoyl-CoA <=> Crotonoyl-CoA. Butanoyl-CoA + NAD+ <=> Crotonoyl-CoA + NADH + H+ (R01171, EC 1.3.1.44). Catalysed by enoyl-[acyl-carrier protein] reductase / trans-2-enoyl-CoA reductase (NAD+): PA1S_10645.
Butanoyl-CoA <=> Crotonoyl-CoA. Butanoyl-CoA + FAD <=> FADH2 + Crotonoyl-CoA (R01175, EC 1.3.8.1). Catalysed by butyryl-CoA dehydrogenase: PA1S_12875.
Benzoyl phosphate <=> Benzoate. Benzoyl phosphate + H2O <=> Benzoate + Orthophosphate (R01421, EC 3.6.1.7). Catalysed by acylphosphatase: PA1S_21640.
Pyridoxamine <=> Pyridoxal. Pyridoxamine + H2O + Oxygen <=> Pyridoxal + Ammonia + Hydrogen peroxide (R01710, EC 1.4.3.5). Catalysed by pyridoxamine 5'-phosphate oxidase: PA1S_20710.
Pyridoxine <=> Pyridoxal. Pyridoxine + Oxygen <=> Pyridoxal + Hydrogen peroxide (R01711, EC 1.4.3.5). Catalysed by pyridoxamine 5'-phosphate oxidase: PA1S_20710.
L-Homoserine <=> O-Phospho-L-homoserine. ATP + L-Homoserine <=> ADP + O-Phospho-L-homoserine (R01771, EC 2.7.1.39). Catalysed by phosphoserine / homoserine phosphotransferase: thrH; homoserine kinase type II: PA1S_29665.
O-Phospho-L-homoserine <=> L-Threonine. O-Phospho-L-homoserine + H2O <=> L-Threonine + Orthophosphate (R01466, EC 4.2.3.1). Catalysed by threonine synthase: PA1S_06415.
L-Threonine <=> Glycine. L-Threonine <=> Glycine + Acetaldehyde (R00751, EC 4.1.2.48). Catalysed by threonine aldolase: PA1S_21930, PA1S_29245.
L-Homoserine <=> L-Aspartate 4-semialdehyde. L-Homoserine + NAD+ <=> L-Aspartate 4-semialdehyde + NADH + H+ (R01773, EC 1.1.1.3). Catalysed by homoserine dehydrogenase: PA1S_06410.
L-Homoserine <=> L-Aspartate 4-semialdehyde. L-Homoserine + NADP+ <=> L-Aspartate 4-semialdehyde + NADPH + H+ (R01775, EC 1.1.1.3). Catalysed by homoserine dehydrogenase: PA1S_06410.
L-Homoserine <=> O-Succinyl-L-homoserine. Succinyl-CoA + L-Homoserine <=> CoA + O-Succinyl-L-homoserine (R01777, EC 2.3.1.46). Catalysed by homoserine O-acetyltransferase/O-succinyltransferase: metX (PA1S_01975).
4-Hydroxyphenylacetate <=> 3,4-Dihydroxyphenylacetate. 4-Hydroxyphenylacetate + Oxygen + NADH + H+ <=> 3,4-Dihydroxyphenylacetate + NAD+ + H2O (R02698, EC 1.14.14.9). Catalysed by 4-hydroxyphenylacetate 3-monooxygenase: PA1S_04375; flavin reductase (NADH): PA1S_04370.
N-Succinyl-LL-2,6-diaminoheptanedioate <=> LL-2,6-Diaminoheptanedioate. N-Succinyl-LL-2,6-diaminoheptanedioate + H2O <=> Succinate + LL-2,6-Diaminoheptanedioate (R02734, EC 3.5.1.18). Catalysed by succinyl-diaminopimelate desuccinylase: PA1S_20090.
LL-2,6-Diaminoheptanedioate <=> meso-2,6-Diaminoheptanedioate (R02735, EC 5.1.1.7). Catalysed by diaminopimelate epimerase: PA1S_28545.
meso-2,6-Diaminoheptanedioate <=> L-Lysine. meso-2,6-Diaminoheptanedioate <=> L-Lysine + CO2 (R00451, EC 4.1.1.20). Catalysed by diaminopimelate decarboxylase: PA1S_28540.
Vanillate <=> 3,4-Dihydroxybenzoate. Vanillate + Oxygen + NADH + H+ <=> 3,4-Dihydroxybenzoate + NAD+ + H2O + Formaldehyde (R05274, EC 1.14.13.82). Catalysed by vanillate monooxygenase: PA1S_26620; vanillate monooxygenase ferredoxin subunit: PA1S_26625.
L-Fuculose 1-phosphate <=> (S)-Lactaldehyde + Glycerone phosphate. L-Fuculose 1-phosphate <=> Glycerone phosphate + (S)-Lactaldehyde (R02262, EC 4.1.2.17). Catalysed by L-fuculose-phosphate aldolase: PA1S_01155.
D-Fructose <=> D-Fructose 1-phosphate. Protein N(pi)-phospho-L-histidine + D-Fructose <=> Protein histidine + D-Fructose 1-phosphate (R03232, EC 2.7.1.202). Catalysed by fructose PTS system EIIBC or EIIC component: PA1S_07620.
2-Carboxy-2,5-dihydro-5-oxofuran-2-acetate <=> 3-Carboxy-cis,cis-muconate (R03307, EC 5.5.1.2). Catalysed by 3-carboxy-cis,cis-muconate cycloisomerase: PA1S_01185.
2-Carboxy-2,5-dihydro-5-oxofuran-2-acetate <=> 2-Oxo-2,3-dihydrofuran-5-acetate. 2-Carboxy-2,5-dihydro-5-oxofuran-2-acetate <=> 2-Oxo-2,3-dihydrofuran-5-acetate + CO2 (R03470, EC 4.1.1.44). Catalysed by 4-carboxymuconolactone decarboxylase: PA1S_01195, PA1S_24330.
Geranoyl-CoA <=> 3-(4-Methylpent-3-en-1-yl)pent-2-enedioyl-CoA. ATP + Geranoyl-CoA + HCO3- <=> ADP + Orthophosphate + 3-(4-Methylpent-3-en-1-yl)pent-2-enedioyl-CoA (R03494, EC 6.4.1.5). Catalysed by geranyl-CoA carboxylase alpha subunit: PA1S_10955; geranyl-CoA carboxylase beta subunit: PA1S_10970.
3-(4-Methylpent-3-en-1-yl)pent-2-enedioyl-CoA <=> 3-Hydroxy-3-(4-methylpent-3-en-1-yl)glutaryl-CoA. 3-Hydroxy-3-(4-methylpent-3-en-1-yl)glutaryl-CoA <=> 3-(4-Methylpent-3-en-1-yl)pent-2-enedioyl-CoA + H2O (R03493, EC 4.2.1.57). Catalysed by isohexenylglutaconyl-CoA hydratase: PA1S_10960.
3-Hydroxy-3-(4-methylpent-3-en-1-yl)glutaryl-CoA <=> 7-Methyl-3-oxo-6-octenoyl-CoA. 3-Hydroxy-3-(4-methylpent-3-en-1-yl)glutaryl-CoA <=> 7-Methyl-3-oxo-6-octenoyl-CoA + Acetate (R08090, EC 4.1.3.4). Catalysed by hydroxymethylglutaryl-CoA lyase: PA1S_15640.
7-Methyl-3-oxo-6-octenoyl-CoA <=> 5-Methylhex-4-enoyl-CoA + Acetyl-CoA. 7-Methyl-3-oxo-6-octenoyl-CoA + CoA <=> 5-Methylhex-4-enoyl-CoA + Acetyl-CoA (R08091, EC 2.3.1.16). Catalysed by acetyl-CoA acyltransferase: PA1S_08045, fadA, PA1S_10700.
(2E)-5-Methylhexa-2,4-dienoyl-CoA <=> 3-Hydroxy-5-methylhex-4-enoyl-CoA. (2E)-5-Methylhexa-2,4-dienoyl-CoA + H2O <=> 3-Hydroxy-5-methylhex-4-enoyl-CoA (R08093, EC 4.2.1.17). Catalysed by enoyl-CoA hydratase: PA1S_07455, PA1S_17870; 3-hydroxyacyl-CoA dehydrogenase / enoyl-CoA hydratase / 3-hydroxybutyryl-CoA epimerase: PA1S_17320; 3-hydroxyacyl-CoA dehydrogenase / enoyl-CoA hydratase / 3-hydroxybutyryl-CoA epimerase / enoyl-CoA isomerase: fadB.
3-Hydroxy-5-methylhex-4-enoyl-CoA <=> 5-Methyl-3-oxo-4-hexenoyl-CoA. 3-Hydroxy-5-methylhex-4-enoyl-CoA + NAD+ <=> 5-Methyl-3-oxo-4-hexenoyl-CoA + NADH + H+ (R08094, EC 1.1.1.35). Catalysed by 3-hydroxyacyl-CoA dehydrogenase / enoyl-CoA hydratase / 3-hydroxybutyryl-CoA epimerase: PA1S_17320; 3-hydroxyacyl-CoA dehydrogenase / enoyl-CoA hydratase / 3-hydroxybutyryl-CoA epimerase / enoyl-CoA isomerase: fadB.
5-Methyl-3-oxo-4-hexenoyl-CoA <=> 3-Methylcrotonyl-CoA. 5-Methyl-3-oxo-4-hexenoyl-CoA + CoA <=> 3-Methylcrotonyl-CoA + Acetyl-CoA (R08095, EC 2.3.1.16). Catalysed by acetyl-CoA acyltransferase: PA1S_08045, fadA, PA1S_10700.
4-Hydroxyphenylglyoxylate <=> 4-Hydroxybenzaldehyde. 4-Hydroxyphenylglyoxylate <=> 4-Hydroxybenzaldehyde + CO2 (R02672, EC 4.1.1.7). Catalysed by benzoylformate decarboxylase: PA1S_26605.
2-Aminoethylphosphonate <=> Phosphonoacetaldehyde. 2-Aminoethylphosphonate + Pyruvate <=> Phosphonoacetaldehyde + L-Alanine (R04152, EC 2.6.1.37). Catalysed by 2-aminoethylphosphonate-pyruvate transaminase: PA1S_19355.
O-Phospho-L-serine <=> 3-Phosphonooxypyruvate. O-Phospho-L-serine + 2-Oxoglutarate <=> 3-Phosphonooxypyruvate + L-Glutamate (R04173, EC 2.6.1.52). Catalysed by phosphoserine aminotransferase: PA1S_09545.
2,3,4,5-Tetrahydrodipicolinate <=> (2S,4S)-4-Hydroxy-2,3,4,5-tetrahydrodipicolinate. 2,3,4,5-Tetrahydrodipicolinate + NAD+ + H2O <=> (2S,4S)-4-Hydroxy-2,3,4,5-tetrahydrodipicolinate + NADH + H+ (R04198, EC 1.17.1.8). Catalysed by 4-hydroxy-tetrahydrodipicolinate reductase: PA1S_25805.
2,3,4,5-Tetrahydrodipicolinate <=> (2S,4S)-4-Hydroxy-2,3,4,5-tetrahydrodipicolinate. 2,3,4,5-Tetrahydrodipicolinate + NADP+ + H2O <=> (2S,4S)-4-Hydroxy-2,3,4,5-tetrahydrodipicolinate + NADPH + H+ (R04199, EC 1.17.1.8). Catalysed by 4-hydroxy-tetrahydrodipicolinate reductase: PA1S_25805.
3-Chloro-cis,cis-muconate <=> Protoanemonin. 3-Chloro-cis,cis-muconate <=> Protoanemonin + Hydrochloric acid + CO2 (R05390, EC 5.5.1.1). Catalysed by muconate cycloisomerase: PA1S_13100.
Protoanemonin <=> cis-Acetylacrylate. Protoanemonin + H2O <=> cis-Acetylacrylate (R05510, EC 3.1.1.45). Catalysed by carboxymethylenebutenolidase: PA1S_12180.
2,3,4,5-Tetrahydrodipicolinate <=> N-Succinyl-2-L-amino-6-oxoheptanedioate. Succinyl-CoA + 2,3,4,5-Tetrahydrodipicolinate + H2O <=> CoA + N-Succinyl-2-L-amino-6-oxoheptanedioate (R04365, EC 2.3.1.117). Catalysed by 2,3,4,5-tetrahydropyridine-2,6-dicarboxylate N-succinyltransferase: PA1S_06765.
N-Succinyl-LL-2,6-diaminoheptanedioate <=> N-Succinyl-2-L-amino-6-oxoheptanedioate. N-Succinyl-LL-2,6-diaminoheptanedioate + 2-Oxoglutarate <=> N-Succinyl-2-L-amino-6-oxoheptanedioate + L-Glutamate (R04475, EC 2.6.1.17). Catalysed by acetylornithine/N-succinyldiaminopimelate aminotransferase: PA1S_02680; N-succinyldiaminopimelate aminotransferase: PA1S_07115.
cis-4-Carboxymethylenebut-2-en-4-olide <=> 2-Maleylacetate. cis-4-Carboxymethylenebut-2-en-4-olide + H2O <=> 2-Maleylacetate (R03893, EC 3.1.1.45). Catalysed by carboxymethylenebutenolidase: PA1S_12180.
Ethanol <=> Acetaldehyde. Ethanol + 2 Ferricytochrome c <=> 2 Ferrocytochrome c + Acetaldehyde + 2 H+ (R05198, EC 1.1.2.8). Catalysed by alcohol dehydrogenase (cytochrome c): PA1S_15785.
2-Chloroethanol <=> Chloroacetaldehyde. 2-Chloroethanol + 2 Ferricytochrome c <=> Chloroacetaldehyde + 2 Ferrocytochrome c + 2 H+ (R05285, EC 1.1.2.8). Catalysed by alcohol dehydrogenase (cytochrome c): PA1S_15785.
Chloroacetaldehyde <=> Chloroacetic acid. Chloroacetaldehyde + NAD+ + H2O <=> Chloroacetic acid + NADH + H+ (R05286, EC 1.2.1.3). Catalysed by aldehyde dehydrogenase (NAD+): PA1S_26595.
Chloroacetic acid <=> Glycolate. Chloroacetic acid + H2O <=> Glycolate + Hydrochloric acid (R05287, EC 3.8.1.2, 3.8.1.3). Catalysed by 2-haloacid dehalogenase: PA1S_22600; haloacetate dehalogenase: PA1S_15250.
4-Methylmuconolactone <=> 3-Methyl-cis,cis-hexadienedioate (R05300, EC 5.5.1.1). Catalysed by muconate cycloisomerase: PA1S_13100.
trans-3-Chloro-2-propene-1-ol <=> trans-3-Chloroallyl aldehyde. trans-3-Chloro-2-propene-1-ol + NAD+ <=> trans-3-Chloroallyl aldehyde + NADH + H+ (R05233, EC 1.1.1.1). Catalysed by S-(hydroxymethyl)glutathione dehydrogenase / alcohol dehydrogenase: PA1S_07265; alcohol dehydrogenase, propanol-preferring: PA1S_29315.
trans-3-Chloroallyl aldehyde <=> trans-3-Chloroacrylic acid. trans-3-Chloroallyl aldehyde + H2O <=> trans-3-Chloroacrylic acid + 2 H+ (R05237, EC 1.2.1.3). Catalysed by aldehyde dehydrogenase (NAD+): PA1S_26595.
cis-3-Chloro-2-propene-1-ol <=> cis-3-Chloroallyl aldehyde. cis-3-Chloro-2-propene-1-ol + NAD+ <=> cis-3-Chloroallyl aldehyde + NADH + H+ (R05234, EC 1.1.1.1). Catalysed by S-(hydroxymethyl)glutathione dehydrogenase / alcohol dehydrogenase: PA1S_07265; alcohol dehydrogenase, propanol-preferring: PA1S_29315.
cis-3-Chloroallyl aldehyde <=> cis-3-Chloroacrylic acid. cis-3-Chloroallyl aldehyde + H2O <=> cis-3-Chloroacrylic acid + 2 H+ (R05238, EC 1.2.1.3). Catalysed by aldehyde dehydrogenase (NAD+): PA1S_26595.
Phenylacetaldehyde <=> Phenylacetic acid. Phenylacetaldehyde + NAD+ + H2O <=> Phenylacetic acid + NADH + H+ (R02536, EC 1.2.1.39). Catalysed by phenylacetaldehyde dehydrogenase: PA1S_04465.
Benzoylacetyl-CoA <=> Benzoyl-CoA. Benzoylacetyl-CoA + CoA <=> Benzoyl-CoA + Acetyl-CoA (R05506, EC 2.3.1.16). Catalysed by acetyl-CoA acyltransferase: PA1S_08045, fadA, PA1S_10700.
4-Chlorocatechol <=> 3-Chloro-cis,cis-muconate. 4-Chlorocatechol + Oxygen <=> 3-Chloro-cis,cis-muconate (R04258, EC 1.13.11.1). Catalysed by catechol 1,2-dioxygenase: PA1S_13110.
cis-2-Chloro-4-carboxymethylenebut-2-en-1,4-olide <=> 2-Chloromaleylacetate. cis-2-Chloro-4-carboxymethylenebut-2-en-1,4-olide + H2O <=> 2-Chloromaleylacetate (R05511, EC 3.1.1.45). Catalysed by carboxymethylenebutenolidase: PA1S_12180.
trans-4-Carboxymethylenebut-2-en-4-olide <=> 2-Maleylacetate. trans-4-Carboxymethylenebut-2-en-4-olide + H2O <=> 2-Maleylacetate (R06838, EC 3.1.1.45). Catalysed by carboxymethylenebutenolidase: PA1S_12180.
2,5-Dichloro-carboxymethylenebut-2-en-4-olide <=> 2,5-Dichloro-4-oxohex-2-enedioate. 2,5-Dichloro-carboxymethylenebut-2-en-4-olide + H2O <=> 2,5-Dichloro-4-oxohex-2-enedioate (R06835, EC 3.1.1.45). Catalysed by carboxymethylenebutenolidase: PA1S_12180.
4-Hydroxyphenacyl alcohol <=> 4-Hydroxybenzoate. 4-Hydroxyphenacyl alcohol + Oxygen <=> 4-Hydroxybenzoate + Formate (R01305, EC 1.13.11.41). Catalysed by 2,4'-dihydroxyacetophenone dioxygenase: PA1S_04355.
1-Hydroxymethylnaphthalene <=> 1-Naphthaldehyde. 1-Hydroxymethylnaphthalene + NAD+ <=> 1-Naphthaldehyde + NADH + H+ (R06917, EC 1.1.1.1). Catalysed by S-(hydroxymethyl)glutathione dehydrogenase / alcohol dehydrogenase: PA1S_07265; alcohol dehydrogenase, propanol-preferring: PA1S_29315.
(2-Naphthyl)methanol <=> 2-Naphthaldehyde. (2-Naphthyl)methanol + NAD+ <=> 2-Naphthaldehyde + NADH + H+ (R06927, EC 1.1.1.1). Catalysed by S-(hydroxymethyl)glutathione dehydrogenase / alcohol dehydrogenase: PA1S_07265; alcohol dehydrogenase, propanol-preferring: PA1S_29315.
2-Phenylacetamide <=> Phenylacetic acid. 2-Phenylacetamide + H2O <=> Phenylacetic acid + Ammonia (R02540, EC 3.5.1.4). Catalysed by amidase: PA1S_01045, PA1S_04005, amiE, PA1S_23080, PA1S_23600.
alpha-Oxo-benzeneacetic acid <=> Benzaldehyde. alpha-Oxo-benzeneacetic acid <=> Benzaldehyde + CO2 (R01764, EC 4.1.1.7). Catalysed by benzoylformate decarboxylase: PA1S_26605.
Thiobenzamide <=> Thiobenzamide S-oxide. Thiobenzamide + Oxygen + NADPH + H+ <=> Thiobenzamide S-oxide + NADP+ + H2O (R07836, EC 1.14.13.-). Catalysed by monooxygenase: PA1S_14550, PA1S_19860.
Thiobenzamide S-oxide <=> Thiobenzamide S,S-dioxide. Thiobenzamide S-oxide + NADPH + H+ + Oxygen <=> Thiobenzamide S,S-dioxide + NADP+ + H2O (R07837, EC 1.14.13.-). Catalysed by monooxygenase: PA1S_14550, PA1S_19860.
Benzamide <=> Benzoate. Benzamide + H2O <=> Benzoate + Ammonia (R05590, EC 3.5.1.4). Catalysed by amidase: PA1S_01045, PA1S_04005, amiE, PA1S_23080, PA1S_23600.
Trinitrotoluene <=> 4-Hydroxylamino-2,6-dinitrotoluene. Trinitrotoluene + 2 NADPH + 2 H+ <=> 4-Hydroxylamino-2,6-dinitrotoluene + 2 NADP+ + H2O (R08014, EC 1.-.-.-). Catalysed by N-ethylmaleimide reductase: PA1S_10745, PA1S_19235.
Trinitrotoluene <=> 4-Hydroxylamino-2,6-dinitrotoluene. Trinitrotoluene + 2 NADH + 2 H+ <=> 4-Hydroxylamino-2,6-dinitrotoluene + 2 NAD+ + H2O (R08017, EC 1.-.-.-). Catalysed by N-ethylmaleimide reductase: PA1S_10745, PA1S_19235.
Trinitrotoluene <=> 2-Hydroxylamino-4,6-dinitrotoluene. Trinitrotoluene + 2 NADH + 2 H+ <=> 2-Hydroxylamino-4,6-dinitrotoluene + 2 NAD+ + H2O (R08042, EC 1.-.-.-). Catalysed by N-ethylmaleimide reductase: PA1S_10745, PA1S_19235.
Links (R)-(+)-Citronellal and Citronellate. (R)-(+)-Citronellal + NAD+ + H2O <=> Citronellate + NADH + H+ (R08087, EC 1.2.1.-). Catalysed by citronellol/citronellal dehydrogenase: PA1S_10975; citronellol/citronellal dehydrogenase: PA1S_10950.
Citronellate <=> Citronellyl-CoA. Citronellate + CoA + ATP <=> Citronellyl-CoA + AMP + Diphosphate (R08088, EC 6.2.1.-). Catalysed by citronellyl-CoA synthetase: PA1S_10945.
Citronellyl-CoA <=> Geranoyl-CoA. Citronellyl-CoA + Acceptor <=> Geranoyl-CoA + Reduced acceptor (R08089, EC 1.3.99.-). Catalysed by citronellyl-CoA dehydrogenase: PA1S_10965.
Links (S)-(-)-Citronellal and Citronellate. (S)-(-)-Citronellal + NAD+ + H2O <=> Citronellate + NADH + H+ (R08096, EC 1.2.1.-). Catalysed by citronellol/citronellal dehydrogenase: PA1S_10975; citronellol/citronellal dehydrogenase: PA1S_10950.
2-Fluorobenzoate <=> 2-Fluorocyclohexadiene-cis,cis-1,2-diol-1-carboxylate. 2-Fluorobenzoate + NADH + H+ + Oxygen <=> 2-Fluorocyclohexadiene-cis,cis-1,2-diol-1-carboxylate + NAD+ (R08100, EC 1.14.12.10). Catalysed by benzoate/toluate 1,2-dioxygenase subunit alpha: PA1S_13055; benzoate/toluate 1,2-dioxygenase subunit beta: PA1S_13060; benzoate/toluate 1,2-dioxygenase reductase component: PA1S_13065.
2-Fluorobenzoate <=> 6-Fluorocyclohexadiene-cis,cis-1,2-diol-1-carboxylate. 2-Fluorobenzoate + NADH + H+ + Oxygen <=> 6-Fluorocyclohexadiene-cis,cis-1,2-diol-1-carboxylate + NAD+ (R08101, EC 1.14.12.10). Catalysed by benzoate/toluate 1,2-dioxygenase subunit alpha: PA1S_13055; benzoate/toluate 1,2-dioxygenase subunit beta: PA1S_13060; benzoate/toluate 1,2-dioxygenase reductase component: PA1S_13065.
3-Fluorocatechol <=> 2-Fluoro-cis,cis-muconate. 3-Fluorocatechol + Oxygen <=> 2-Fluoro-cis,cis-muconate (R08114, EC 1.13.11.1). Catalysed by catechol 1,2-dioxygenase: PA1S_13110.
5-Fluoromuconolactone <=> 2-Maleylacetate. 5-Fluoromuconolactone + H2O <=> 2-Maleylacetate + Hydrofluoric acid (R08120, EC 3.1.1.45). Catalysed by carboxymethylenebutenolidase: PA1S_12180.
4-Fluorocatechol <=> 3-Fluoro-cis,cis-muconate. 4-Fluorocatechol + Oxygen <=> 3-Fluoro-cis,cis-muconate (R08115, EC 1.13.11.1). Catalysed by catechol 1,2-dioxygenase: PA1S_13110.
3-Fluoro-cis,cis-muconate <=> 4-Fluoromuconolactone (R08116, EC 5.5.1.1). Catalysed by muconate cycloisomerase: PA1S_13100.
4-Fluoromuconolactone <=> 2-Maleylacetate. 4-Fluoromuconolactone + H2O <=> 2-Maleylacetate + Hydrofluoric acid (R08121, EC 3.1.1.45). Catalysed by carboxymethylenebutenolidase: PA1S_12180.
3-Fluorobenzoate <=> 3-Fluorocyclohexadiene-cis,cis-1,2-diol-1-carboxylate. 3-Fluorobenzoate + NADH + Oxygen + H+ <=> 3-Fluorocyclohexadiene-cis,cis-1,2-diol-1-carboxylate + NAD+ (R08108, EC 1.14.12.10). Catalysed by benzoate/toluate 1,2-dioxygenase subunit alpha: PA1S_13055; benzoate/toluate 1,2-dioxygenase subunit beta: PA1S_13060; benzoate/toluate 1,2-dioxygenase reductase component: PA1S_13065.
3-Fluorocyclohexadiene-cis,cis-1,2-diol-1-carboxylate <=> 3-Fluorocatechol. 3-Fluorocyclohexadiene-cis,cis-1,2-diol-1-carboxylate + NAD+ <=> 3-Fluorocatechol + NADH + CO2 + H+ (R08111, EC 1.3.1.25). Catalysed by dihydroxycyclohexadiene carboxylate dehydrogenase: benD.
3-Fluorobenzoate <=> 5-Fluorocyclohexadiene-cis,cis-1,2-diol-1-carboxylate. 3-Fluorobenzoate + NADH + H+ + Oxygen <=> 5-Fluorocyclohexadiene-cis,cis-1,2-diol-1-carboxylate + NAD+ (R08109, EC 1.14.12.10). Catalysed by benzoate/toluate 1,2-dioxygenase subunit alpha: PA1S_13055; benzoate/toluate 1,2-dioxygenase subunit beta: PA1S_13060; benzoate/toluate 1,2-dioxygenase reductase component: PA1S_13065.
5-Fluorocyclohexadiene-cis,cis-1,2-diol-1-carboxylate <=> 4-Fluorocatechol. 5-Fluorocyclohexadiene-cis,cis-1,2-diol-1-carboxylate + NAD+ <=> 4-Fluorocatechol + NADH + CO2 + H+ (R08112, EC 1.3.1.25). Catalysed by dihydroxycyclohexadiene carboxylate dehydrogenase: benD.
4-Fluorobenzoate <=> 4-Fluorocyclohexadiene-cis,cis-1,2-diol-1-carboxylate. 4-Fluorobenzoate + NADH + H+ + Oxygen <=> 4-Fluorocyclohexadiene-cis,cis-1,2-diol-1-carboxylate + NAD+ (R08110, EC 1.14.12.10). Catalysed by benzoate/toluate 1,2-dioxygenase subunit alpha: PA1S_13055; benzoate/toluate 1,2-dioxygenase subunit beta: PA1S_13060; benzoate/toluate 1,2-dioxygenase reductase component: PA1S_13065.
4-Fluorocyclohexadiene-cis,cis-1,2-diol-1-carboxylate <=> 4-Fluorocatechol. 4-Fluorocyclohexadiene-cis,cis-1,2-diol-1-carboxylate + NAD+ <=> 4-Fluorocatechol + NADH + CO2 + H+ (R08113, EC 1.3.1.25). Catalysed by dihydroxycyclohexadiene carboxylate dehydrogenase: benD.
Tetrachlorocatechol <=> Tetrachloro-cis,cis-muconate. Tetrachlorocatechol + Oxygen <=> Tetrachloro-cis,cis-muconate (R09134, EC 1.13.11.1). Catalysed by catechol 1,2-dioxygenase: PA1S_13110.
2,3,5-Trichlorodienelactone <=> 2,3,5-Trichloromaleylacetate. 2,3,5-Trichlorodienelactone + H2O <=> 2,3,5-Trichloromaleylacetate (R09136, EC 3.1.1.45). Catalysed by carboxymethylenebutenolidase: PA1S_12180.
3-Chloro-2-methyldienelactone <=> 3-Chloro-2-methylmaleylacetate. 3-Chloro-2-methyldienelactone + H2O <=> 3-Chloro-2-methylmaleylacetate (R09220, EC 3.1.1.45). Catalysed by carboxymethylenebutenolidase: PA1S_12180.
2-Chloro-5-methyl-cis-dienelactone <=> 2-Chloro-5-methylmaleylacetate. 2-Chloro-5-methyl-cis-dienelactone + H2O <=> 2-Chloro-5-methylmaleylacetate (R09222, EC 3.1.1.45). Catalysed by carboxymethylenebutenolidase: PA1S_12180.
Ethanol <=> Acetaldehyde. Ethanol + Ubiquinone <=> Acetaldehyde + Ubiquinol (R09479, EC 1.1.5.5). Catalysed by alcohol dehydrogenase (quinone), cytochrome c subunit: PA1S_14290.
(R)-Lactate <=> Methylglyoxal. (R)-Lactate <=> Methylglyoxal + H2O (R09796, EC 4.2.1.130). Catalysed by D-lactate dehydratase / protein deglycase: PA1S_20210.
Links beta-Citronellol and (R)-(+)-Citronellal. beta-Citronellol + NAD+ <=> (R)-(+)-Citronellal + NADH + H+ (R10125, EC 1.1.1.-). Catalysed by citronellol/citronellal dehydrogenase: PA1S_10975; citronellol/citronellal dehydrogenase: PA1S_10950.
Links (-)-Citronellol and (S)-(-)-Citronellal. (-)-Citronellol + NAD+ <=> (S)-(-)-Citronellal + NADH + H+ (R10126, EC 1.1.1.-). Catalysed by citronellol/citronellal dehydrogenase: PA1S_10975; citronellol/citronellal dehydrogenase: PA1S_10950.
Methanesulfonic acid <=> Sulfite. Methanesulfonic acid + Reduced FMN + Oxygen <=> FMN + Sulfite + H2O + Formaldehyde (R10206, EC 1.14.14.34, 1.14.14.5). Catalysed by FMN reductase: PA1S_08085, PA1S_13840; alkanesulfonate monooxygenase: PA1S_08095, PA1S_12610, PA1S_12620, PA1S_13845.
3,24-Dioxocholest-4-en-26-oyl-CoA <=> 3-Oxochol-4-en-24-oyl-CoA. 3,24-Dioxocholest-4-en-26-oyl-CoA + CoA <=> 3-Oxochol-4-en-24-oyl-CoA + Propanoyl-CoA (R13467, EC 2.3.1.16). Catalysed by acetyl-CoA acyltransferase: PA1S_08045, fadA, PA1S_10700.
3,22-Dioxochol-4-en-24-oyl-CoA <=> 3-Oxopregnene-20-carboxyl-CoA. 3,22-Dioxochol-4-en-24-oyl-CoA + CoA <=> 3-Oxopregnene-20-carboxyl-CoA + Acetyl-CoA (R13471, EC 2.3.1.16). Catalysed by acetyl-CoA acyltransferase: PA1S_08045, fadA, PA1S_10700.
3-[(3aS,4S,5R,7aS)-5-Hydroxy-7a-methyl-1-oxooctahydro-1H-inden-4-yl]-3-oxopropanoyl-CoA <=> (3aS,4S,5R,7aS)-5-Hydroxy-7a-methyl-1-oxooctahydro-1H-indene-4-carboxyl-CoA + Acetyl-CoA. 3-[(3aS,4S,5R,7aS)-5-Hydroxy-7a-methyl-1-oxooctahydro-1H-inden-4-yl]-3-oxopropanoyl-CoA + CoA <=> (3aS,4S,5R,7aS)-5-Hydroxy-7a-methyl-1-oxooctahydro-1H-indene-4-carboxyl-CoA + Acetyl-CoA (R13479, EC 2.3.1.16). Catalysed by acetyl-CoA acyltransferase: PA1S_08045, fadA, PA1S_10700.
9-Carboxy-6-methyl-3,7-dioxononanoyl-CoA <=> 7-Carboxy-4-methyl-5-oxoheptanoyl-CoA. 9-Carboxy-6-methyl-3,7-dioxononanoyl-CoA + CoA <=> 7-Carboxy-4-methyl-5-oxoheptanoyl-CoA + Acetyl-CoA (R13483, EC 2.3.1.16). Catalysed by acetyl-CoA acyltransferase: PA1S_08045, fadA, PA1S_10700.
Guanidine <=> Carboxyguanidine. ATP + Guanidine + HCO3- <=> ADP + Orthophosphate + Carboxyguanidine (R13626, EC 6.3.4.26). Catalysed by urea/guanidine carboxylase: PA1S_02505.

Other genes on the map
PA1S_19960: carnitine dehydratase [K01796; EC 5.1.99.4]
PA1S_06010: 2Fe-2S ferredoxin [K04755]
PA1S_05060: dimethyl sulfone monooxygenase SfnG [K17228; EC 1.14.14.35]

Name of this pathway: Microbial metabolism in diverse environments - Pseudomonas aeruginosa PA1
KEGG pathway paep01120

Modules complete in this genome
Pentose phosphate pathway, non-oxidative phase, fructose-6P => ribose-5P (M00007)
Entner-Doudoroff pathway, glucose-6P => glyceraldehyde-3P + pyruvate (M00008)
Assimilatory sulfate reduction, sulfate => H2S (M00176)
Denitrification, nitrate => nitrogen (M00529)
Homoprotocatechuate degradation, homoprotocatechuate => 2-oxohept-3-enedioate (M00533)
Assimilatory nitrate reduction, nitrate => ammonia (M00531)
Benzoate degradation, benzoate => catechol / methylbenzoate => methylcatechol (M00551)
Anthranilate degradation, anthranilate => catechol (M00637)
Catechol ortho-cleavage, catechol => 3-oxoadipate (M00568)
Phosphate acetyltransferase-acetate kinase pathway, acetyl-CoA => acetate (M00579)
Methylcitrate cycle (M00982)
